One subsystem of SRR9205944.asm1 (Gibbons-Lab/2021_microbiome_course_data), a genome-scale metabolic model of an organism or community that the file does not name: 125 reactions and 107 genes.
The model file names no subsystems; reactions are grouped by the subsystem or pathway that their identifiers have in BiGG, VMH, KEGG or MetaCyc, so a group may be only a fragment of its pathway.

1. 4-amino-4-deoxychorismate synthase, EC 2.6.1.85
   Chorismate + L-Glutamine => 4-amino-4-deoxychorismate + L-Glutamate  (cytosol)
   Genes: k141_17_46 or k141_17_47 or k141_36_310 or (k141_101_20 and k141_17_46) or (k141_17_46 and k141_17_47) or (k141_17_46 and k141_36_310)

2. 4-aminobenzoate synthase, EC 4.1.3.38
   4-amino-4-deoxychorismate => 4-Aminobenzoate + H+ + Pyruvate  (cytosol)
   Genes: k141_101_20 or k141_17_46 or k141_36_309 or k141_36_310 or k141_42_33

3. Dihydropteroate synthase, EC 2.5.1.15
   4-Aminobenzoate + 6-hydroxymethyl-dihydropterin pyrophosphate => Dihydropteroate + Diphosphate  (cytosol)
   Genes: k141_68_55

4. Dihydrofolate synthase, EC 6.3.2.12, 6.3.2.17
   ATP + Dihydropteroate + L-Glutamate => ADP + 7,8-Dihydrofolate + H+ + Phosphate  (cytosol)
   Genes: k141_88_28

5. Dihydrofolate reductase, EC 1.5.1.3
   7,8-Dihydrofolate + H+ + NADPH <=> NADP+ + 5,6,7,8-Tetrahydrofolate  (cytosol)
   Genes: k141_131_213 or k141_131_214 or k141_9_200

6. 1-deoxy-D-xylulose 5-phosphate synthase, EC 2.2.1.7
   Glyceraldehyde 3-phosphate + H+ + Pyruvate => CO2 + 1-deoxy-D-xylulose 5-phosphate  (cytosol)
   Genes: k141_134_42 or k141_48_107

7. 1-deoxy-D-xylulose reductoisomerase, EC 1.1.1.267
   1-deoxy-D-xylulose 5-phosphate + H+ + NADPH => 2-C-methyl-D-erythritol 4-phosphate + NADP+  (cytosol)
   Genes: k141_131_43

8. 2-C-methyl-D-erythritol 4-phosphate cytidylyltransferase, EC 2.7.7.60
   2-C-methyl-D-erythritol 4-phosphate + CTP + H+ => 4-(cytidine 5'-diphospho)-2-C-methyl-D-erythritol + Diphosphate  (cytosol)
   Genes: k141_41_243 or k141_41_280 or k141_67_4

9. 4-(cytidine 5'-diphospho)-2-C-methyl-D-erythritol kinase, EC 2.7.1.148
   4-(cytidine 5'-diphospho)-2-C-methyl-D-erythritol + ATP => 2-phospho-4-(cytidine 5'-diphospho)-2-C-methyl-D-erythritol + ADP + H+  (cytosol)
   Genes: k141_105_65

10. 2-C-methyl-D-erythritol 2,4-cyclodiphosphate synthase, EC 4.6.1.12
   2-phospho-4-(cytidine 5'-diphospho)-2-C-methyl-D-erythritol => 2-C-methyl-D-erythritol 2,4-cyclodiphosphate + CMP  (cytosol)
   Genes: k141_41_280

11. 2C-methyl-D-erythritol 2,4 cyclodiphosphate dehydratase
   2-C-methyl-D-erythritol 2,4-cyclodiphosphate + NADH => 1-hydroxy-2-methyl-2-(E)-butenyl 4-diphosphate + H2O + NAD+  (cytosol)
   Genes: k141_23_2

12. 1-hydroxy-2-methyl-2-(E)-butenyl 4-diphosphate reductase (dmpp), EC 1.17.1.2
   1-hydroxy-2-methyl-2-(E)-butenyl 4-diphosphate + H+ + NADH => Dimethylallyl diphosphate + H2O + NAD+  (cytosol)
   Genes: k141_131_227 or k141_96_70

13. Dimethylallyltranstransferase, EC 2.5.1.1
   Dimethylallyl diphosphate + Isopentenyl diphosphate => Geranyl diphosphate + Diphosphate  (cytosol)
   Genes: k141_131_224 or k141_57_6

14. Geranyltranstransferase, EC 2.5.1.10
   Geranyl diphosphate + Isopentenyl diphosphate => Farnesyl diphosphate + Diphosphate  (cytosol)
   Genes: k141_109_26 or k141_131_224 or k141_57_6

15. Octaprenyl pyrophosphate synthase, EC 2.5.1.90
   Farnesyl diphosphate + 5 Isopentenyl diphosphate => All-trans-Octaprenyl diphosphate + 5 Diphosphate  (cytosol)
   Genes: k141_57_6

16. 1,4-dihydroxy-2-naphthoate octaprenyltransferase, EC 2.5.1.74
   1,4-Dihydroxy-2-naphthoate + H+ + All-trans-Octaprenyl diphosphate => 2-Demethylmenaquinol 8 + CO2 + Diphosphate  (cytosol)
   Genes: k141_131_178

17. S-adenosylmethione:2-demthylmenaquinole methyltransferase (menaquinone 8), EC 2.1.1.163
   2-Demethylmenaquinol 8 + S-Adenosyl-L-methionine => S-Adenosyl-L-homocysteine + H+ + Menaquinol 8  (cytosol)
   Genes: k141_121_121

18. Undecaprenyl diphosphate synthase, EC 2.5.1.31
   Farnesyl diphosphate + 8 Isopentenyl diphosphate + H+ => 8 Diphosphate + Undecaprenyl diphosphate  (cytosol)
   Genes: k141_109_26 or (k141_109_26 and k141_57_6)

19. 1-hydroxy-2-methyl-2-(E)-butenyl 4-diphosphate reductase (ipdp), EC 1.17.1.2
   1-hydroxy-2-methyl-2-(E)-butenyl 4-diphosphate + H+ + NADH => H2O + Isopentenyl diphosphate + NAD+  (cytosol)
   Genes: k141_96_70

20. Pyridoxine 5'-phosphate synthase
   1-deoxy-D-xylulose 5-phosphate + NAD+ + O-Phospho-4-hydroxy-L-threonine => CO2 + 2 H2O + H+ + NADH + Pyridoxine 5'-phosphate + Phosphate  (cytosol)
   Genes: k141_9_20 or (k141_41_248 and k141_9_20)

21. Pyridoxine 5'-phosphate oxidase, EC 1.4.3.5
   O2 + Pyridoxine 5'-phosphate => Hydrogen peroxide + Pyridoxal 5'-phosphate  (cytosol)
   Genes: k141_117_65

22. D-alanine transaminase
   D-Alanine + Pyridoxal 5'-phosphate => Pyridoxamine 5'-phosphate + Pyruvate  (cytosol)
   Genes: k141_112_70

23. Hypothetical enyme, EC 3.1.3.74
   H2O + Pyridoxamine 5'-phosphate => Phosphate + Pyridoxamine  (cytosol)

24. Pyridoxamine kinase, EC 2.7.1.35
   ATP + Pyridoxamine => ADP + H+ + Pyridoxamine 5'-phosphate  (cytosol)
   Genes: k141_9_117

25. Pyridoxamine 5'-phosphate oxidase, EC 1.4.3.5
   H2O + O2 + Pyridoxamine 5'-phosphate => Hydrogen peroxide + Ammonium + Pyridoxal 5'-phosphate  (cytosol)
   Genes: k141_117_65

26. Alanine transaminase
   L-Alanine + Pyridoxal 5'-phosphate => Pyridoxamine 5'-phosphate + Pyruvate  (cytosol)
   Genes: k141_112_70

27. Pyridoxal 5-phosphate phosphatase, EC 3.1.3.74
   H2O + Pyridoxal 5'-phosphate => Phosphate + Pyridoxal  (cytosol)
   Genes: k141_101_19

28. Pyridoxine 5-phosphate phosphatase, EC 3.1.3.74
   H2O + Pyridoxine 5'-phosphate => Phosphate + Pyridoxine  (cytosol)
   Genes: k141_101_19

29. Pyridoxine kinase, EC 2.7.1.35
   ATP + Pyridoxine => ADP + H+ + Pyridoxine 5'-phosphate  (cytosol)
   Genes: k141_9_117

30. Thiazole phosphate synthesis
   ATP + L-Cysteine + 1-deoxy-D-xylulose 5-phosphate + L-Tyrosine => 4-Hydroxy-benzyl alcohol + 4-Methyl-5-(2-phosphoethyl)-thiazole + L-Alanine + AMP + CO2 + H2O + H+ + Diphosphate  (cytosol)
   Genes: k141_118_5 or k141_26_34 or k141_32_4 or k141_32_7 or (k141_118_5 and k141_32_4) or (k141_118_5 and k141_32_7) or (k141_32_4 and k141_32_5 and k141_32_7) or (k141_32_4 and k141_32_5 and k141_32_7 and k141_32_9)

31. Thiamine-phosphate diphosphorylase, EC 2.5.1.3
   2-Methyl-4-amino-5-hydroxymethylpyrimidine diphosphate + 4-Methyl-5-(2-phosphoethyl)-thiazole + H+ => Diphosphate + Thiamin monophosphate  (cytosol)
   Genes: k141_32_8 or k141_36_287

32. Thiamine-phosphate kinase, EC 2.7.4.16
   ATP + Thiamin monophosphate => ADP + Thiamine diphosphate  (cytosol)
   Genes: k141_94_9

33. 2-oxoglutarate decarboxylase, EC 4.1.1.71
   2-Oxoglutarate + H+ + Thiamine diphosphate => CO2 + Succinate semialdehyde-thiamin diphosphate anion  (cytosol)
   Genes: k141_101_21

34. 2-succinyl-6-hydroxy-2,4-cyclohexadiene 1-carboxylate synthase
   Isochorismate + Succinate semialdehyde-thiamin diphosphate anion => 2-Succinyl-6-hydroxy-2,4-cyclohexadiene-1-carboxylate + Pyruvate + Thiamine diphosphate  (cytosol)
   Genes: k141_101_21

35. O-succinylbenzoate-CoA synthase, EC 4.2.1.113
   2-Succinyl-6-hydroxy-2,4-cyclohexadiene-1-carboxylate => H2O + O-Succinylbenzoate  (cytosol)

36. O-succinylbenzoate-CoA ligase, EC 6.2.1.26
   ATP + CoA + O-Succinylbenzoate => AMP + Diphosphate + O-Succinylbenzoyl-CoA  (cytosol)
   Genes: k141_89_23

37. 1,4-dihydroxy-2-napthoyl-CoA synthase
   H+ + O-Succinylbenzoyl-CoA => 1,4-dihydroxy-2-napthoyl-CoA + H2O  (cytosol)
   Genes: k141_101_22

38. 1,4-dihydroxy-2-napthoyl-CoA thioesterase
   1,4-dihydroxy-2-napthoyl-CoA + H2O => CoA + 1,4-Dihydroxy-2-naphthoate + H+  (cytosol)
   Genes: k141_101_19

39. Naphthoate synthase, EC 4.1.3.36
   O-Succinylbenzoyl-CoA => CoA + 1,4-Dihydroxy-2-naphthoate  (cytosol)
   Genes: k141_101_22

40. Thiamin pyrophosphatase, EC 3.6.1.-, 3.6.1.15
   H2O + Thiamine diphosphate => H+ + Phosphate + Thiamin monophosphate  (cytosol)
   Genes: k141_74_40

41. 8-amino-7-oxononanoate synthase, EC 2.3.1.47
   L-Alanine + H+ + Pimeloyl-CoA <=> 8-Amino-7-oxononanoate + CO2 + CoA  (cytosol)
   Genes: k141_36_146 or k141_48_140 or k141_48_67

42. Adenosylmethionine-8-amino-7-oxononanoate transaminase, EC 2.6.1.62
   8-Amino-7-oxononanoate + S-Adenosyl-L-methionine <=> S-Adenosyl-4-methylthio-2-oxobutanoate + 7,8-Diaminononanoate  (cytosol)
   Genes: k141_48_68

43. Dethiobiotin synthase, EC 6.3.3.3
   ATP + CO2 + 7,8-Diaminononanoate => ADP + Dethiobiotin + 3 H+ + Phosphate  (cytosol)
   Genes: k141_48_64

44. Biotin synthase (ala-L producing)
   L-Cysteine + Dethiobiotin <=> L-Alanine + Biotin + 2 H+  (cytosol)
   Genes: k141_48_68

45. Biotin synthase, EC 2.8.1.6
   Dethiobiotin + 2 Sulfur <=> Biotin + Hydrogen sulfide  (cytosol)
   Genes: k141_26_33 or k141_48_68

46. Biotin synthase, EC 2.8.1.6
   S-Adenosyl-L-methionine + Dethiobiotin + Sulfur => Biotin + 5'-Deoxyadenosine + H+ + L-Methionine  (cytosol)
   Genes: k141_48_68

47. 5'-deoxyadenosine nuclosidase
   5'-Deoxyadenosine + H2O => 5'-deoxyribose + Adenine  (cytosol)

48. DTBTST
   2 S-Adenosyl-L-methionine + Dethiobiotin + Sulfur => Biotin + 2 5'-Deoxyadenosine + 2 L-Methionine  (cytosol)
   Genes: k141_48_68

49. Glutamyl-tRNA synthetase, EC 6.1.1.17, 6.1.1.24
   ATP + L-Glutamate + TRNA (Glu) => AMP + L-Glutamyl-tRNA(Glu) + Diphosphate  (cytosol)
   Genes: k141_55_15 or k141_88_18

50. Glutamyl-tRNA reductase, EC 1.2.1.70
   L-Glutamyl-tRNA(Glu) + H+ + NADPH => L-Glutamate 1-semialdehyde + NADP+ + TRNA (Glu)  (cytosol)

51. Glutamate-1-semialdehyde aminotransferase, EC 5.4.3.8
   L-Glutamate 1-semialdehyde <=> 5-Amino-4-oxopentanoate  (cytosol)

52. Porphobilinogen synthase, EC 4.2.1.24
   2 5-Amino-4-oxopentanoate => 2 H2O + H+ + Porphobilinogen  (cytosol)

53. O-Phospho-4-hydroxy-L-threonine:2-oxoglutarate aminotransferase, EC 2.6.1.52
   L-Glutamate + 2-Oxo-3-hydroxy-4-phosphobutanoate <=> 2-Oxoglutarate + O-Phospho-4-hydroxy-L-threonine  (cytosol)
   Genes: k141_41_124

54. 2-succinyl-5-enolpyruvyl-6-hydroxy-3-cyclohexene-1-carboxylate synthase, EC 2.2.1.9
   2-Oxoglutarate + H+ + Isochorismate => 2-succinyl-5-enolpyruvyl-6-hydroxy-3-cyclohexene-1-carboxylate + CO2  (cytosol)
   Genes: k141_101_21

55. 2-succinyl-6-hydroxy-2,4-cyclohexadiene 1-carboxylate synthase, EC 4.2.99.20
   2-succinyl-5-enolpyruvyl-6-hydroxy-3-cyclohexene-1-carboxylate => 2-Succinyl-6-hydroxy-2,4-cyclohexadiene-1-carboxylate + Pyruvate  (cytosol)
   Genes: k141_101_21

56. 4-Hydroxy-L-threonine synthase, EC 4.2.3.1
   H2O + O-Phospho-4-hydroxy-L-threonine => 4-Hydroxy-L-threonine + Phosphate  (cytosol)
   Genes: k141_30_10

57. 4-Hydroxy-L-threonine kinase, EC 2.7.1
   4-Hydroxy-L-threonine + ATP => ADP + H+ + O-Phospho-4-hydroxy-L-threonine  (cytosol)

58. 4-amino-2-methyl-5-phosphomethylpyrimidine synthetase
   5-amino-1-(5-phospho-D-ribosyl)imidazole + H2O + NAD+ => 4-Amino-2-methyl-5-phosphomethylpyrimidine + 2 Formate + 3 H+ + NADH  (cytosol)
   Genes: k141_32_6

59. Phosphomethylpyrimidine kinase, EC 2.7.4.7
   4-Amino-2-methyl-5-phosphomethylpyrimidine + ATP => 2-Methyl-4-amino-5-hydroxymethylpyrimidine diphosphate + ADP  (cytosol)
   Genes: k141_36_287 or k141_9_117

60. Aspartate 1-decarboxylase, EC 4.1.1.11, 4.1.1.15
   L-Aspartate + H+ => Beta-Alanine + CO2  (cytosol)
   Genes: k141_23_55 or k141_96_35

61. Pantothenate synthase, EC 6.3.2.1
   Beta-Alanine + ATP + (R)-Pantoate => AMP + H+ + (R)-Pantothenate + Diphosphate  (cytosol)
   Genes: k141_96_34

62. Pantothenate kinase, EC 2.7.1.33
   ATP + (R)-Pantothenate => D-4'-Phosphopantothenate + ADP + H+  (cytosol)

63. Phosphopantothenate-cysteine ligase, EC 6.3.2.5
   D-4'-Phosphopantothenate + CTP + L-Cysteine => N-((R)-4-Phosphopantothenoyl)-L-cysteine + CMP + H+ + Diphosphate  (cytosol)
   Genes: k141_48_149

64. Phosphopantothenoylcysteine decarboxylase, EC 4.1.1.36
   N-((R)-4-Phosphopantothenoyl)-L-cysteine + H+ => CO2 + Pantetheine 4'-phosphate  (cytosol)
   Genes: k141_48_149

65. Pantetheine-phosphate adenylyltransferase, EC 2.7.7.3
   ATP + H+ + Pantetheine 4'-phosphate => Dephospho-CoA + Diphosphate  (cytosol)
   Genes: k141_81_73

66. Dephospho-CoA kinase, EC 2.7.1.24
   ATP + Dephospho-CoA => ADP + CoA + H+  (cytosol)
   Genes: k141_125_16

67. L-aspartate oxidase
   L-Aspartate + Ubiquinone-8 => H+ + Iminoaspartate + Ubiquinol-8  (cytosol)
   Genes: k141_86_15

68. Quinolinate synthase, EC 2.5.1.72
   Dihydroxyacetone phosphate + Iminoaspartate => 2 H2O + Phosphate + Quinolinate  (cytosol)
   Genes: k141_86_2

69. Nicotinate-nucleotide diphosphorylase (carboxylating), EC 2.4.2.19
   2 H+ + 5-Phospho-alpha-D-ribose 1-diphosphate + Quinolinate => CO2 + Nicotinate D-ribonucleotide + Diphosphate  (cytosol)
   Genes: k141_117_49

70. L-aspartate oxidase
   L-Aspartate + Menaquinone 8 => H+ + Iminoaspartate + Menaquinol 8  (cytosol)
   Genes: k141_86_15

71. L-aspartate oxidase, EC 1.5.99
   L-Aspartate + Fumarate => H+ + Iminoaspartate + Succinate  (cytosol)
   Genes: k141_86_15

72. L-aspartate oxidase, EC 1.4.3.16
   L-Aspartate + O2 => Hydrogen peroxide + H+ + Iminoaspartate  (cytosol)
   Genes: k141_86_15

73. 6-carboxyhexanoate-CoA ligase, EC 6.2.1.14
   ATP + CoA + Pimelate => AMP + Pimeloyl-CoA + Diphosphate  (cytosol)

74. 3,4-Dihydroxy-2-butanone-4-phosphate synthase, EC 4.1.99.12
   D-Ribulose 5-phosphate => 3,4-dihydroxy-2-butanone 4-phosphate + Formate  (cytosol)
   Genes: k141_53_10

75. Riboflavin synthase, EC 2.5.1.78, 2.5.1.9
   4-(1-D-Ribitylamino)-5-aminouracil + 3,4-dihydroxy-2-butanone 4-phosphate => 6,7-Dimethyl-8-(1-D-ribityl)lumazine + 2 H2O + Phosphate  (cytosol)
   Genes: k141_121_84 or k141_88_10 or (k141_121_84 and k141_88_10)

76. Riboflavin synthase, EC 2.5.1.9
   2 6,7-Dimethyl-8-(1-D-ribityl)lumazine => 4-(1-D-Ribitylamino)-5-aminouracil + Riboflavin C17H20N4O6  (cytosol)
   Genes: k141_121_84 or k141_88_10 or (k141_121_84 and k141_88_10)

77. Riboflavin kinase, EC 2.7.1.26
   ATP + Riboflavin C17H20N4O6 => ADP + FMN C17H19N4O9P + H+  (cytosol)
   Genes: k141_23_28

78. FMN adenylyltransferase, EC 2.7.7.2
   ATP + FMN C17H19N4O9P + H+ => FAD + Diphosphate  (cytosol)
   Genes: k141_23_28

79. FMN reductase, EC 1.5.1.-, 1.5.1.38, 1.5.1.39
   FMN C17H19N4O9P + H+ + NADPH => Reduced FMN + NADP+  (cytosol)
   Genes: k141_17_31 or k141_48_98

80. 2,3-dihydroxybenzoylserine hydrolase
   2,3-dihydroxybenzoylserine + H2O => 2,3-Dihydroxybenzoate + L-Serine  (cytosol)

81. 2,3-dihydro-2,3-dihydroxybenzoate dehydrogenase, EC 1.3.1.28
   2,3-Dihydro-2,3-dihydroxybenzoate + NAD+ <=> 2,3-Dihydroxybenzoate + H+ + NADH  (cytosol)
   Genes: k141_9_200

82. 1-Deoxy-D-xylulose kinase, EC 2.7.1
   ATP + 1-deoxy-D-xylulose => ADP + 1-deoxy-D-xylulose 5-phosphate + H+  (cytosol)
   Genes: k141_36_285 or k141_9_72

83. Erythrose 4-phosphate dehydrogenase, EC 1.2.1.72
   D-Erythrose 4-phosphate + H2O + NAD+ <=> 4-Phospho-D-erythronate + 2 H+ + NADH  (cytosol)
   Genes: k141_121_74

84. Erythronate 4-phosphate (4per) dehydrogenase, EC 1.1.1.290
   4-Phospho-D-erythronate + NAD+ <=> H+ + NADH + 2-Oxo-3-hydroxy-4-phosphobutanoate  (cytosol)
   Genes: k141_117_63 or k141_118_54

85. GDP diphosphokinase, EC 2.7.6.5
   ATP + GDP => AMP + H+ + Guanosine 3',5'-bis(diphosphate)  (cytosol)
   Genes: k141_112_108 or k141_76_30

86. Guanosine-3',5'-bis(diphosphate) 3'-diphosphatase, EC 3.1.7.2
   H2O + Guanosine 3',5'-bis(diphosphate) => GDP + Diphosphate  (cytosol)
   Genes: k141_76_30 or k141_96_75

87. Glutathione oxidoreductase, EC 1.8.1.7
   Oxidized glutathione + H+ + NADPH <=> 2 Reduced glutathione + NADP+  (cytosol)
   Genes: k141_117_30 or k141_97_7

88. Glutathione hydralase (periplasmic), EC 3.4.19.13
   Reduced glutathione + H2O => Cys Gly + L-Glutamate  (periplasm)

89. GTP cyclohydrolase I, EC 3.5.4.16
   GTP + H2O => 2-Amino-4-hydroxy-6-(erythro-1,2,3-trihydroxypropyl)dihydropteridine triphosphate + Formate + H+  (cytosol)
   Genes: k141_41_235

90. Dihydroneopterin triphosphate pyrophosphatase, EC 3.6.1.67
   2-Amino-4-hydroxy-6-(erythro-1,2,3-trihydroxypropyl)dihydropteridine triphosphate + H2O => Dihydroneopterin monophosphate + H+ + Diphosphate  (cytosol)
   Genes: k141_26_46 or k141_41_140 or k141_89_56 or k141_95_82

91. Dihydroneopterin monophosphate dephosphorylase, EC 3.6.1.-
   Dihydroneopterin monophosphate + H2O => Dihydroneopterin + Phosphate  (cytosol)
   Genes: k141_26_46 or k141_36_275 or k141_41_140 or k141_95_82

92. Dihydroneopterin aldolase reversible, EC 4.1.2.25
   Dihydroneopterin <=> 6-hydroxymethyl dihydropterin + Glycolaldehyde  (cytosol)
   Genes: k141_108_3

93. 6-hydroxymethyl-dihydropterin pyrophosphokinase, EC 2.7.6.3
   6-hydroxymethyl dihydropterin + ATP => 6-hydroxymethyl-dihydropterin pyrophosphate + AMP + H+  (cytosol)
   Genes: k141_57_53 or k141_68_55

94. GTP cyclohydrolase II (25drapp), EC 3.5.4.25
   GTP + 3 H2O => 2,5-Diamino-6-(ribosylamino)-4-(3H)-pyrimidinone 5'-phosphate + Formate + 2 H+ + Diphosphate  (cytosol)
   Genes: k141_53_10

95. Diaminohydroxyphosphoribosylaminopryrimidine deaminase (25drapp), EC 3.5.4.26
   2,5-Diamino-6-(ribosylamino)-4-(3H)-pyrimidinone 5'-phosphate + H2O + H+ => 5-Amino-6-(5'-phosphoribosylamino)uracil + Ammonium  (cytosol)
   Genes: k141_109_24

96. 5-amino-6-(5-phosphoribosylamino)uracil reductase, EC 1.1.1.193
   5-Amino-6-(5'-phosphoribosylamino)uracil + H+ + NADPH => 5-Amino-6-(5'-phosphoribitylamino)uracil + NADP+  (cytosol)
   Genes: k141_109_24

97. Pyrimidine phosphatase, EC 3.1.3.-, 3.1.3.104
   5-Amino-6-(5'-phosphoribitylamino)uracil + H2O => 4-(1-D-Ribitylamino)-5-aminouracil + Phosphate  (cytosol)
   Genes: k141_134_7 or (k141_121_84 and k141_88_10)

98. GTP diphosphokinase, EC 2.7.6.5
   ATP + GTP => AMP + Guanosine 3'-diphosphate 5'-triphosphate + H+  (cytosol)
   Genes: k141_112_108 or k141_76_30

99. Guanosine 3'-diphosphate 5'-triphosphate 3'-diphosphatase, EC 3.1.7.2
   Guanosine 3'-diphosphate 5'-triphosphate + H2O => GTP + Diphosphate  (cytosol)
   Genes: k141_76_30 or k141_96_75

100. Hydroxyethylthiazole kinase, EC 2.7.1.50
   4-Methyl-5-(2-hydroxyethyl)-thiazole + ATP => 4-Methyl-5-(2-phosphoethyl)-thiazole + ADP + H+  (cytosol)
   Genes: k141_26_34 or k141_32_8

101. Hydroxymethylpyrimidine kinase (ATP), EC 2.7.1.49
   4-Amino-5-hydroxymethyl-2-methylpyrimidine + ATP => 4-Amino-2-methyl-5-phosphomethylpyrimidine + ADP + H+  (cytosol)
   Genes: k141_36_287

102. Isochorismate synthase, EC 5.4.4.2
   Chorismate <=> Isochorismate  (cytosol)
   Genes: k141_101_20 or k141_101_21 or k141_36_310

103. Isochorismatase, EC 3.3.2.1
   H2O + Isochorismate => 2,3-Dihydro-2,3-dihydroxybenzoate + Pyruvate  (cytosol)

104. Lipoate-ATP adenylate transferase, EC 2.7.7.63, 6.3.1.20
   ATP + Lipoate + H+ => Lipoyl-AMP + Diphosphate  (cytosol)
   Genes: k141_22_28

105. Lipoyl-adenylate protein ligase
   Lipoyl-AMP => AMP + Lipoate (protein bound)  (cytosol)
   Genes: k141_22_28

106. L threonine kinase, EC 2.7.1.177
   ATP + L-Threonine => ADP + H+ + L-Threonine O-3-phosphate  (cytosol)
   Genes: k141_89_9

107. 3-methyl-2-oxobutanoate hydroxymethyltransferase, EC 2.1.2.11
   3-Methyl-2-oxobutanoate + H2O + 5,10-Methylenetetrahydrofolate => 2-Dehydropantoate + 5,6,7,8-Tetrahydrofolate  (cytosol)
   Genes: k141_112_110

108. 2-dehydropantoate 2-reductase, EC 1.1.1.169
   2-Dehydropantoate + H+ + NADPH => NADP+ + (R)-Pantoate  (cytosol)
   Genes: k141_131_239

109. NAD diphosphatase, EC 3.6.1.22, 3.6.1.9
   H2O + NAD+ => AMP + 2 H+ + NMN  (cytosol)
   Genes: k141_117_32 or k141_36_122 or k141_81_61

110. Nicotinamide-nucleotide adenylyltransferase, EC 2.7.7.1, 2.7.7.18
   ATP + H+ + NMN => NAD+ + Diphosphate  (cytosol)
   Genes: k141_131_127

111. Nicotinamide-nucleotide amidase, EC 3.5.1.42
   H2O + NMN => Ammonium + Nicotinate D-ribonucleotide  (cytosol)
   Genes: k141_36_97

112. NAD kinase, EC 2.7.1.23
   ATP + NAD+ => ADP + H+ + NADP+  (cytosol)
   Genes: k141_41_249

113. NAD synthase (nh3), EC 6.3.1.5, 6.3.5.1
   ATP + Deamino-NAD+ + Ammonium => AMP + H+ + NAD+ + Diphosphate  (cytosol)
   Genes: k141_113_59

114. Nicotinic acid mononucleotide pyrophosphorylase, EC 6.3.4.21
   ATP + H2O + Nicotinate + 5-Phospho-alpha-D-ribose 1-diphosphate => ADP + Nicotinate D-ribonucleotide + Phosphate + Diphosphate  (cytosol)
   Genes: k141_46_21

115. Ribosylnicotinamide kinase, EC 2.7.1.22
   ATP + N Ribosylnicotinamide => ADP + H+ + NMN  (cytosol)

116. Tyrosine lyase, EC 4.1.99.19
   S-Adenosyl-L-methionine + NADPH + L-Tyrosine => P-Cresol + 5'-Deoxyadenosine + Dehydroglycine + H+ + L-Methionine + NADP+  (cytosol)
   Genes: k141_32_7

117. Uroporphyrinogen-III synthase, EC 4.2.1.75
   Hydroxymethylbilane => H2O + Uroporphyrinogen III  (cytosol)

118. Uroporphyrinogen methyltransferase, EC 2.1.1.107
   2 S-Adenosyl-L-methionine + Uroporphyrinogen III => 2 S-Adenosyl-L-homocysteine + Dihydrosirohydrochlorin + H+  (cytosol)
   Genes: k141_30_87

119. Sirohydrochlorin dehydrogenase (NAD), EC 1.3.1.76
   Dihydrosirohydrochlorin + NAD+ => H+ + NADH + Sirohydrochlorin  (cytosol)
   Genes: k141_30_87

120. Sirohydrochlorin ferrochelatase, EC 4.99.1.4
   Fe2+ + Sirohydrochlorin => 3 H+ + Siroheme  (cytosol)
   Genes: k141_30_87

121. Uroporphyrinogen decarboxylase (uroporphyrinogen III), EC 4.1.1.37
   4 H+ + Uroporphyrinogen III => 4 CO2 + Coproporphyrinogen III  (cytosol)

122. Coproporphyrinogen oxidase (O2 required), EC 1.3.3.3
   Coproporphyrinogen III + 2 H+ + O2 => 2 CO2 + 2 H2O + Protoporphyrinogen IX  (cytosol)
   Genes: k141_3_32

123. Protoporphyrinogen oxidase (aerobic), EC 1.3.3.4
   1.5 O2 + Protoporphyrinogen IX => 3 H2O + Protoporphyrin  (cytosol)
   Genes: k141_109_23

124. Ferrochelatase, EC 4.99.1.1
   Fe2+ + Protoporphyrin => 2 H+ + Protoheme  (cytosol)
   Genes: k141_41_55

125. Oxygen Independent coproporphyrinogen-III oxidase, EC 1.3.98.3, 1.3.99.22
   2 S-Adenosyl-L-methionine + Coproporphyrinogen III => 2 CO2 + 2 5'-Deoxyadenosine + 2 L-Methionine + Protoporphyrinogen IX  (cytosol)
   Genes: k141_3_32

Subsystem: Cofactor and Prosthetic Group Biosynthesis